One subsystem of AGORA2 Escherichia coli P0304777 13, a genome-scale metabolic model of Escherichia coli P0304777 13, version 2.01: 1144 reactions (part 3 of 6).

- cerivastatin-M23 [extracellular space] <-> cerivastatin-M23 [periplasm]. cerivastatin-M23 diffusion extracellular to periplasm, no gene assigned.
- cytosine [extracellular space] <-> cytosine [periplasm]. cytosine diffusion extracellular to periplasm, no gene assigned.
- cytosine [periplasm] + H+ [periplasm] -> cytosine [cytosol] + H+ [cytosol]. cytosine transport in via proton symport, periplasmatic, no gene assigned.
- crotonobetaine [extracellular space] <-> crotonobetaine [periplasm]. crotonobetaine diffusion extracellular to periplasm, no gene assigned.
- crotonobetaine [cytosol] -> crotonobetaine [periplasm]. Crotonobetaine transport, periplasmatic, no gene assigned.
- Cu2+ [extracellular space] <-> Cu2+ [periplasm]. Cu2+ diffusion extracellular to periplasm, no gene assigned.
- ATP [cytosol] + Cu2+ [periplasm] + H2O [cytosol] -> ADP [cytosol] + Cu2+ [cytosol] + H+ [cytosol] + phosphate [cytosol]. Copper transport via ABC system, periplasmatic, no gene assigned.
- ATP [cytosol] + Cu2+ [cytosol] + H2O [cytosol] -> ADP [cytosol] + Cu2+ [periplasm] + H+ [cytosol] + phosphate [cytosol]. Copper export via ATPase, periplasmatic, no gene assigned.
- cerivastatin-M1-glucuronide [extracellular space] <-> cerivastatin-M1-glucuronide [periplasm]. cerivastatin-M1-glucuronide diffusion extracellular to periplasm, no gene assigned.
- cerivastatin-M1-glucuronide [periplasm] + H+ [periplasm] -> cerivastatin-M1-glucuronide [cytosol] + H+ [cytosol]. Glucuronate transport in via proton symport cerivastatin-M1-glucuronide, periplasmatic, no gene assigned.
- cerivastatin-M23-glucuronide [extracellular space] <-> cerivastatin-M23-glucuronide [periplasm]. cerivastatin-M23-glucuronide diffusion extracellular to periplasm, no gene assigned.
- cerivastatin-M23-glucuronide [periplasm] + H+ [periplasm] -> cerivastatin-M23-glucuronide [cytosol] + H+ [cytosol]. Glucuronate transport in via proton symport cerivastatin-M23-glucuronide, periplasmatic, no gene assigned.
- Cyanate [extracellular space] <-> Cyanate [periplasm]. Cyanate diffusion extracellular to periplasm, no gene assigned.
- Cyanate [periplasm] + H+ [periplasm] -> Cyanate [cytosol] + H+ [cytosol]. Cyanate transport via proton symport, periplasmatic, no gene assigned.
- Cytidine [extracellular space] <-> Cytidine [periplasm]. Cytidine diffusion extracellular to periplasm, no gene assigned.
- Cytidine [periplasm] + H+ [periplasm] -> Cytidine [cytosol] + H+ [cytosol]. cytidine transport in via proton symport, periplasmatic, no gene assigned.
- Cytidine [periplasm] + Sodium [periplasm] -> Cytidine [cytosol] + Sodium [cytosol]. Cytidine Transport in via Sodium Symport, periplasmatic, no gene assigned.
- Clonazepam [extracellular space] <-> Clonazepam [periplasm]. Clonazepam diffusion extracellular to periplasm, no gene assigned.
- Deaminated Amiodarone Glucuronide (M14) [extracellular space] <-> Deaminated Amiodarone Glucuronide (M14) [periplasm]. Deaminated Amiodarone Glucuronide (M14) diffusion extracellular to periplasm, no gene assigned.
- Deaminated Amiodarone Glucuronide (M14) [periplasm] + H+ [periplasm] -> Deaminated Amiodarone Glucuronide (M14) [cytosol] + H+ [cytosol]. Glucuronate transport in via proton symport Deaminated Amiodarone Glucuronide (M14), periplasmatic, no gene assigned.
- Deaminated Amiodarone (M5) [cytosol] -> Deaminated Amiodarone (M5) [periplasm]. beta-glucuronidase reaction product export Deaminated Amiodarone (M5), periplasmatic, no gene assigned.
- Deaminated Amiodarone (M5) [extracellular space] <-> Deaminated Amiodarone (M5) [periplasm]. Deaminated Amiodarone (M5) diffusion extracellular to periplasm, no gene assigned.
- 2-deoxyadenosine [extracellular space] <-> 2-deoxyadenosine [periplasm]. 2-deoxyadenosine diffusion extracellular to periplasm, no gene assigned.
- 2-deoxyadenosine [periplasm] + H+ [periplasm] <-> 2-deoxyadenosine [cytosol] + H+ [cytosol]. deoxyadenosine transport in via proton symport reversible, periplasmatic, no gene assigned.
- Diclofenac Acyl Glucuronide [extracellular space] <-> Diclofenac Acyl Glucuronide [periplasm]. Diclofenac Acyl Glucuronide diffusion extracellular to periplasm, no gene assigned.
- Diclofenac Acyl Glucuronide [periplasm] + H+ [periplasm] -> Diclofenac Acyl Glucuronide [cytosol] + H+ [cytosol]. Glucuronate transport in via proton symport Diclofenac Acyl Glucuronide, periplasmatic, no gene assigned.
- Diclofenac [cytosol] -> Diclofenac [periplasm]. beta-glucuronidase reaction product export Diclofenac, periplasmatic, no gene assigned.
- Diclofenac [extracellular space] <-> Diclofenac [periplasm]. Diclofenac diffusion extracellular to periplasm, no gene assigned.
- Deoxycytidine [extracellular space] <-> Deoxycytidine [periplasm]. Deoxycytidine diffusion extracellular to periplasm, no gene assigned.
- Deoxycytidine [periplasm] + H+ [periplasm] <-> Deoxycytidine [cytosol] + H+ [cytosol]. deoxycytidine transport in via proton symport reversible, periplasmatic, no gene assigned.
- Di-N-Desethylamiodarone Glucuronide Conjugate (DDEA_Glc) [extracellular space] <-> Di-N-Desethylamiodarone Glucuronide Conjugate (DDEA_Glc) [periplasm]. Di-N-Desethylamiodarone Glucuronide Conjugate (DDEA_Glc)  diffusion extracellular to periplasm, no gene assigned.
- Di-N-Desethylamiodarone Glucuronide Conjugate (DDEA_Glc) [periplasm] + H+ [periplasm] -> Di-N-Desethylamiodarone Glucuronide Conjugate (DDEA_Glc) [cytosol] + H+ [cytosol]. Glucuronate transport in via proton symport Di-N-Desethylamiodarone Glucuronide Conjugate (DDEA_Glc), periplasmatic, no gene assigned.
- Di-N-Desethylamiodarone (DDEA) [cytosol] -> Di-N-Desethylamiodarone (DDEA) [periplasm]. beta-glucuronidase reaction product export Di-N-Desethylamiodarone (DDEA), periplasmatic, no gene assigned.
- Di-N-Desethylamiodarone (DDEA) [extracellular space] <-> Di-N-Desethylamiodarone (DDEA) [periplasm]. Di-N-Desethylamiodarone (DDEA)  diffusion extracellular to periplasm, no gene assigned.
- Desmethylastemozole Glucuronide [extracellular space] <-> Desmethylastemozole Glucuronide [periplasm]. Desmethylastemozole Glucuronide diffusion extracellular to periplasm, no gene assigned.
- Desmethylastemozole Glucuronide [periplasm] + H+ [periplasm] -> Desmethylastemozole Glucuronide [cytosol] + H+ [cytosol]. Glucuronate transport in via proton symport Desmethylastemozole Glucuronide, periplasmatic, no gene assigned.
- Desmethylastemizole [cytosol] -> Desmethylastemizole [periplasm]. beta-glucuronidase reaction product export Desmethylastemizole, periplasmatic, no gene assigned.
- Desmethylastemizole [extracellular space] <-> Desmethylastemizole [periplasm]. Desmethylastemizole diffusion extracellular to periplasm, no gene assigned.
- Gemcitabine [extracellular space] <-> Gemcitabine [periplasm]. Gemcitabine diffusion extracellular to periplasm, no gene assigned.
- Gemcitabine + H2O + H+ -> 2,2-Difluorodeoxyuridine + Ammonium in the periplasm. Cytidine Deaminase (Gemcitabine), periplasmatic, no gene assigned.
- 2,2-Difluorodeoxyuridine [extracellular space] <-> 2,2-Difluorodeoxyuridine [periplasm]. 2,2-Difluorodeoxyuridine diffusion extracellular to periplasm, no gene assigned.
- Deoxyguanosine [extracellular space] <-> Deoxyguanosine [periplasm]. Deoxyguanosine diffusion extracellular to periplasm, no gene assigned.
- Deoxyguanosine [periplasm] + H+ [periplasm] -> Deoxyguanosine [cytosol] + H+ [cytosol]. deoxyguanosine transport in via proton symport, periplasmatic, no gene assigned.
- 5,6-Dihydro-5-fluorouracil [extracellular space] <-> 5,6-Dihydro-5-fluorouracil [periplasm]. 5,6-Dihydro-5-fluorouracil diffusion extracellular to periplasm, no gene assigned.
- 5,6-Dihydro-5-fluorouracil [periplasm] <-> 5,6-Dihydro-5-fluorouracil [cytosol]. 5,6-Dihydro 5-Fluoro Uracil Transport via Faciliated Diffusion, periplasmatic, no gene assigned.
- 2,3-dihydroxicinnamic acid [extracellular space] <-> 2,3-dihydroxicinnamic acid [periplasm]. 2,3-dihydroxicinnamic acid diffusion extracellular to periplasm, no gene assigned.
- 2,3-dihydroxicinnamic acid [periplasm] + H+ [periplasm] <-> 2,3-dihydroxicinnamic acid [cytosol] + H+ [cytosol]. 2,3-dihydroxicinnamic acid transport in via proton symport reversible, periplasmatic, no gene assigned.
- 3-(2,3-Dihydroxyphenyl)propanoate [extracellular space] <-> 3-(2,3-Dihydroxyphenyl)propanoate [periplasm]. 3-(2,3-Dihydroxyphenyl)propanoate diffusion extracellular to periplasm, no gene assigned.
- 3-(2,3-Dihydroxyphenyl)propanoate [periplasm] + H+ [periplasm] <-> 3-(2,3-Dihydroxyphenyl)propanoate [cytosol] + H+ [cytosol]. 3-(2,3-Dihydroxyphenyl)propanoate transport in via proton symport reversible, periplasmatic, no gene assigned.
- Digoxin 16-Glucuronide [extracellular space] <-> Digoxin 16-Glucuronide [periplasm]. Digoxin 16-Glucuronide diffusion extracellular to periplasm, no gene assigned.
- Digoxin 16-Glucuronide [periplasm] + H+ [periplasm] -> Digoxin 16-Glucuronide [cytosol] + H+ [cytosol]. Glucuronate transport in via proton symport Digoxin 16-Glucuronide, periplasmatic, no gene assigned.
- Digoxin [cytosol] -> Digoxin [periplasm]. beta-glucuronidase reaction product export Digoxin, periplasmatic, no gene assigned.
- Digoxin [extracellular space] <-> Digoxin [periplasm]. Digoxin diffusion extracellular to periplasm, no gene assigned.
- Deoxyinosine [extracellular space] <-> Deoxyinosine [periplasm]. Deoxyinosine diffusion extracellular to periplasm, no gene assigned.
- Deoxyinosine [periplasm] + H+ [periplasm] -> Deoxyinosine [cytosol] + H+ [cytosol]. deoxyinosine transport in via proton symport, periplasmatic, no gene assigned.
- Deleobuvir Glucuronide [extracellular space] <-> Deleobuvir Glucuronide [periplasm]. Deleobuvir Glucuronide diffusion extracellular to periplasm, no gene assigned.
- Deleobuvir Glucuronide [periplasm] + H+ [periplasm] -> Deleobuvir Glucuronide [cytosol] + H+ [cytosol]. Glucuronate transport in via proton symport Deleobuvir Glucuronide, periplasmatic, no gene assigned.
- Deleobuvir [cytosol] -> Deleobuvir [periplasm]. beta-glucuronidase reaction product export Deleobuvir, periplasmatic, no gene assigned.
- Deleobuvir [extracellular space] <-> Deleobuvir [periplasm]. Deleobuvir diffusion extracellular to periplasm, no gene assigned.
- Dimethylamine [extracellular space] <-> Dimethylamine [periplasm]. Dimethylamine diffusion extracellular to periplasm, no gene assigned.
- Dimethylamine [periplasm] + H+ [periplasm] <-> Dimethylamine [cytosol] + H+ [cytosol]. Dimethylamine transport via proton symport, reversible, periplasmatic, no gene assigned.
- Dimethyl sulfoxide [extracellular space] <-> Dimethyl sulfoxide [periplasm]. Dimethyl sulfoxide diffusion extracellular to periplasm, no gene assigned.
- Dimethyl sulfide [extracellular space] <-> Dimethyl sulfide [periplasm]. Dimethyl sulfide diffusion extracellular to periplasm, no gene assigned.
- 5-O-Desmethyl Donepezil [cytosol] -> 5-O-Desmethyl Donepezil [periplasm]. beta-glucuronidase reaction product export 5-O-Desmethyl Donepezil, periplasmatic, no gene assigned.
- 5-O-Desmethyl Donepezil [extracellular space] <-> 5-O-Desmethyl Donepezil [periplasm]. 5-O-Desmethyl Donepezil diffusion extracellular to periplasm, no gene assigned.
- 6-O-Desmethyldonepezil [cytosol] -> 6-O-Desmethyldonepezil [periplasm]. beta-glucuronidase reaction product export 6-O-Desmethyldonepezil, periplasmatic, no gene assigned.
- 6-O-Desmethyldonepezil [extracellular space] <-> 6-O-Desmethyldonepezil [periplasm]. 6-O-Desmethyldonepezil diffusion extracellular to periplasm, no gene assigned.
- Donepezil Metabolite M11 [extracellular space] <-> Donepezil Metabolite M11 [periplasm]. Donepezil Metabolite M11 diffusion extracellular to periplasm, no gene assigned.
- Donepezil Metabolite M11 [periplasm] + H+ [periplasm] -> Donepezil Metabolite M11 [cytosol] + H+ [cytosol]. Glucuronate transport in via proton symport Donepezil Metabolite M11, periplasmatic, no gene assigned.
- Donepezil Metabolite M12 [extracellular space] <-> Donepezil Metabolite M12 [periplasm]. Donepezil Metabolite M12 diffusion extracellular to periplasm, no gene assigned.
- Donepezil Metabolite M12 [periplasm] + H+ [periplasm] -> Donepezil Metabolite M12 [cytosol] + H+ [cytosol]. Glucuronate transport in via proton symport Donepezil Metabolite M12, periplasmatic, no gene assigned.
- Donepezil Metabolite M13 [extracellular space] <-> Donepezil Metabolite M13 [periplasm]. Donepezil Metabolite M13 diffusion extracellular to periplasm, no gene assigned.
- Donepezil Metabolite M13 [periplasm] + H+ [periplasm] -> Donepezil Metabolite M13 [cytosol] + H+ [cytosol]. Glucuronate transport in via proton symport Donepezil Metabolite M13, periplasmatic, no gene assigned.
- Donepezil Metabolite M14 [extracellular space] <-> Donepezil Metabolite M14 [periplasm]. Donepezil Metabolite M14 diffusion extracellular to periplasm, no gene assigned.
- Donepezil Metabolite M14 [periplasm] + H+ [periplasm] -> Donepezil Metabolite M14 [cytosol] + H+ [cytosol]. Glucuronate transport in via proton symport Donepezil Metabolite M14, periplasmatic, no gene assigned.
- Donepezil Metabolite M9 [cytosol] -> Donepezil Metabolite M9 [periplasm]. beta-glucuronidase reaction product export Donepezil Metabolite M9, periplasmatic, no gene assigned.
- Donepezil Metabolite M9 [extracellular space] <-> Donepezil Metabolite M9 [periplasm]. Donepezil Metabolite M9 diffusion extracellular to periplasm, no gene assigned.
- Etravarine Dihydroxylated Glucuronide [extracellular space] <-> Etravarine Dihydroxylated Glucuronide [periplasm]. Etravarine Dihydroxylated Glucuronide diffusion extracellular to periplasm, no gene assigned.
- Etravarine Dihydroxylated Glucuronide [periplasm] + H+ [periplasm] -> Etravarine Dihydroxylated Glucuronide [cytosol] + H+ [cytosol]. Glucuronate transport in via proton symport Etravarine Dihydroxylated Glucuronide, periplasmatic, no gene assigned.
- Etravarine Dihydroxylated (M4, M5, M6) [cytosol] -> Etravarine Dihydroxylated (M4, M5, M6) [periplasm]. beta-glucuronidase reaction product export Etravarine Dihydroxylated (M4  M5  M6), periplasmatic, no gene assigned.
- Etravarine Dihydroxylated (M4, M5, M6) [extracellular space] <-> Etravarine Dihydroxylated (M4, M5, M6) [periplasm]. Etravarine Dihydroxylated (M4, M5, M6) diffusion extracellular to periplasm, no gene assigned.
- Dihydroxyvoriconazole Glucuronide [extracellular space] <-> Dihydroxyvoriconazole Glucuronide [periplasm]. Dihydroxyvoriconazole Glucuronide diffusion extracellular to periplasm, no gene assigned.
- Dihydroxyvoriconazole Glucuronide [periplasm] + H+ [periplasm] -> Dihydroxyvoriconazole Glucuronide [cytosol] + H+ [cytosol]. Glucuronate transport in via proton symport Dihydroxyvoriconazole Glucuronide, periplasmatic, no gene assigned.
- Dihydroxyvoriconazole [cytosol] -> Dihydroxyvoriconazole [periplasm]. beta-glucuronidase reaction product export Dihydroxyvoriconazole, periplasmatic, no gene assigned.
- Dihydroxyvoriconazole [extracellular space] <-> Dihydroxyvoriconazole [periplasm]. Dihydroxyvoriconazole diffusion extracellular to periplasm, no gene assigned.
- 2-deoxy-D-ribose [extracellular space] <-> 2-deoxy-D-ribose [periplasm]. 2-deoxy-D-ribose diffusion extracellular to periplasm, no gene assigned.
- ATP [cytosol] + 2-deoxy-D-ribose [periplasm] + H2O [cytosol] -> ADP [cytosol] + 2-deoxy-D-ribose [cytosol] + H+ [cytosol] + phosphate [cytosol]. Deoxyribose transport via ABC system, periplasmatic, no gene assigned.
- Deoxyuridine [extracellular space] <-> Deoxyuridine [periplasm]. Deoxyuridine diffusion extracellular to periplasm, no gene assigned.
- Deoxyuridine [periplasm] + H+ [periplasm] -> Deoxyuridine [cytosol] + H+ [cytosol]. deoxyuridine transport in via proton symport, periplasmatic, no gene assigned.
- Dextrorphan O-Glucuronide [extracellular space] <-> Dextrorphan O-Glucuronide [periplasm]. Dextrorphan O-Glucuronide diffusion extracellular to periplasm, no gene assigned.
- Dextrorphan O-Glucuronide [periplasm] + H+ [periplasm] -> Dextrorphan O-Glucuronide [cytosol] + H+ [cytosol]. Glucuronate transport in via proton symport Dextrorphan O-Glucuronide, periplasmatic, no gene assigned.
- Dextrorphan [cytosol] -> Dextrorphan [periplasm]. beta-glucuronidase reaction product export Dextrorphan, periplasmatic, no gene assigned.
- Dextrorphan [extracellular space] <-> Dextrorphan [periplasm]. Dextrorphan diffusion extracellular to periplasm, no gene assigned.
- Efavirenz Glucuronide [extracellular space] <-> Efavirenz Glucuronide [periplasm]. Efavirenz Glucuronide diffusion extracellular to periplasm, no gene assigned.
- Efavirenz Glucuronide [periplasm] + H+ [periplasm] -> Efavirenz Glucuronide [cytosol] + H+ [cytosol]. Glucuronate transport in via proton symport Efavirenz Glucuronide, periplasmatic, no gene assigned.
- Efavirenz [cytosol] -> Efavirenz [periplasm]. beta-glucuronidase reaction product export Efavirenz, periplasmatic, no gene assigned.
- Efavirenz [extracellular space] <-> Efavirenz [periplasm]. Efavirenz diffusion extracellular to periplasm, no gene assigned.
- Eltrombopag Glucuronide (M2) [extracellular space] <-> Eltrombopag Glucuronide (M2) [periplasm]. Eltrombopag Glucuronide (M2) diffusion extracellular to periplasm, no gene assigned.
- Eltrombopag Glucuronide (M2) [periplasm] + H+ [periplasm] -> Eltrombopag Glucuronide (M2) [cytosol] + H+ [cytosol]. Glucuronate transport in via proton symport Eltrombopag Glucuronide (M2), periplasmatic, no gene assigned.
- Eltrombopag M3 (Glucuronide Conjugate) [extracellular space] <-> Eltrombopag M3 (Glucuronide Conjugate) [periplasm]. Eltrombopag M3 (Glucuronide Conjugate) diffusion extracellular to periplasm, no gene assigned.
- Eltrombopag M3 (Glucuronide Conjugate) [periplasm] + H+ [periplasm] -> Eltrombopag M3 (Glucuronide Conjugate) [cytosol] + H+ [cytosol]. Glucuronate transport in via proton symport Eltrombopag M3 (Glucuronide Conjugate), periplasmatic, no gene assigned.
- Eltrombopag M4 (Glucuronide Conjugate) [extracellular space] <-> Eltrombopag M4 (Glucuronide Conjugate) [periplasm]. Eltrombopag M4 (Glucuronide Conjugate) diffusion extracellular to periplasm, no gene assigned.
- Eltrombopag M4 (Glucuronide Conjugate) [periplasm] + H+ [periplasm] -> Eltrombopag M4 (Glucuronide Conjugate) [cytosol] + H+ [cytosol]. Glucuronate transport in via proton symport Eltrombopag M4 (Glucuronide Conjugate), periplasmatic, no gene assigned.
- Eltrombopag [cytosol] -> Eltrombopag [periplasm]. beta-glucuronidase reaction product export Eltrombopag, periplasmatic, no gene assigned.
- Eltrombopag [extracellular space] <-> Eltrombopag [periplasm]. Eltrombopag diffusion extracellular to periplasm, no gene assigned.
- 17beta-estradiol 3-glucosiduronic acid [extracellular space] <-> 17beta-estradiol 3-glucosiduronic acid [periplasm]. 17beta-estradiol 3-glucosiduronic acid diffusion extracellular to periplasm, no gene assigned.
- 17beta-estradiol 3-glucosiduronic acid [periplasm] + H+ [periplasm] -> 17beta-estradiol 3-glucosiduronic acid [cytosol] + H+ [cytosol]. Glucuronate transport in via proton symport estradiol-17-glucuronide, periplasmatic, no gene assigned.
- Estradiol c [cytosol] -> Estradiol c [periplasm]. beta-glucuronidase reaction product export estradiol, periplasmatic, no gene assigned.
- Estradiol c [extracellular space] <-> Estradiol c [periplasm]. estradiol diffusion extracellular to periplasm, no gene assigned.
- 16-Glucuronide-estriol [extracellular space] <-> 16-Glucuronide-estriol [periplasm]. 16-Glucuronide-estriol diffusion extracellular to periplasm, no gene assigned.
- 16-Glucuronide-estriol [periplasm] + H+ [periplasm] -> 16-Glucuronide-estriol [cytosol] + H+ [cytosol]. Glucuronate transport in via proton symport estriol-16-glucuronide, periplasmatic, no gene assigned.
- Estriol c [cytosol] -> Estriol c [periplasm]. beta-glucuronidase reaction product export estriol, periplasmatic, no gene assigned.
- Estriol c [extracellular space] <-> Estriol c [periplasm]. estriol diffusion extracellular to periplasm, no gene assigned.
- estrone 3-glucosiduronic acid [extracellular space] <-> estrone 3-glucosiduronic acid [periplasm]. estrone 3-glucosiduronic acid diffusion extracellular to periplasm, no gene assigned.
- estrone 3-glucosiduronic acid [periplasm] + H+ [periplasm] -> estrone 3-glucosiduronic acid [cytosol] + H+ [cytosol]. Glucuronate transport in via proton symport Estrone-3-glucuronide, periplasmatic, no gene assigned.
- Estrone cytosol [extracellular space] <-> Estrone cytosol [periplasm]. estrone diffusion extracellular to periplasm, no gene assigned.
- Estrone cytosol [cytosol] -> Estrone cytosol [periplasm]. beta-glucuronidase reaction product export estrone, periplasmatic, no gene assigned.
- Ethanolamine [extracellular space] <-> Ethanolamine [periplasm]. etha[c] diffusion extracellular to periplasm, no gene assigned.
- Ethanolamine [periplasm] + H+ [periplasm] -> Ethanolamine [cytosol] + H+ [cytosol]. Ethanolamine transport in via proton symport, periplasmatic, no gene assigned.
- ethanesulfonate [extracellular space] <-> ethanesulfonate [periplasm]. ethanesulfonate diffusion extracellular to periplasm, no gene assigned.
- ATP [cytosol] + ethanesulfonate [periplasm] + H2O [cytosol] -> ADP [cytosol] + ethanesulfonate [cytosol] + H+ [cytosol] + phosphate [cytosol]. ethanesulfonate transport via ABC system, periplasmatic, no gene assigned.
- Ethanol [extracellular space] <-> Ethanol [periplasm]. ethanol diffusion extracellular to periplasm, no gene assigned.
- Ethanol [periplasm] + H+ [periplasm] <-> Ethanol [cytosol] + H+ [cytosol]. ethanol reversible transport via proton symport, periplasmatic, no gene assigned.
- Ezetimibe Glucuronide [extracellular space] <-> Ezetimibe Glucuronide [periplasm]. Ezetimibe Glucuronide diffusion extracellular to periplasm, no gene assigned.
- Ezetimibe Glucuronide [periplasm] + H+ [periplasm] -> Ezetimibe Glucuronide [cytosol] + H+ [cytosol]. Glucuronate transport in via proton symport Ezetimibe Glucuronide, periplasmatic, no gene assigned.
- Ezetimibe [cytosol] -> Ezetimibe [periplasm]. beta-glucuronidase reaction product export Ezetimibe, periplasmatic, no gene assigned.
- Ezetimibe [extracellular space] <-> Ezetimibe [periplasm]. Ezetimibe diffusion extracellular to periplasm, no gene assigned.
- formaldehyde [extracellular space] <-> formaldehyde [periplasm]. formaldehyde diffusion extracellular to periplasm, no gene assigned.
- formaldehyde [periplasm] <-> formaldehyde [cytosol]. Free Diffusion, periplasmatic, no gene assigned.
- 5-Fluorocytosine [extracellular space] <-> 5-Fluorocytosine [periplasm]. 5-Fluorocytosine diffusion extracellular to periplasm, no gene assigned.
- 5-Fluorocytosine [periplasm] <-> 5-Fluorocytosine [cytosol]. 5-fluorocytosine transport via Faciliated Diffusion, periplasmatic, no gene assigned.
- Fe2+ [extracellular space] <-> Fe2+ [periplasm]. Fe2+ diffusion extracellular to periplasm, no gene assigned.
- ATP [cytosol] + Fe2+ [periplasm] + H2O [cytosol] -> ADP [cytosol] + Fe2+ [cytosol] + H+ [cytosol] + phosphate [cytosol]. iron (II) transport via ABC system, periplasmatic, no gene assigned.
- Fe3+ [extracellular space] <-> Fe3+ [periplasm]. Fe3+ diffusion extracellular to periplasm, no gene assigned.
- ATP [cytosol] + Fe3+ [periplasm] + H2O [cytosol] -> ADP [cytosol] + Fe3+ [cytosol] + H+ [cytosol] + phosphate [cytosol]. iron (III) transport via ABC system, periplasmatic (EC 3.6.3.30), no gene assigned.
- Fe3+ [periplasm] -> Fe3+ [cytosol]. iron III transport, periplasmatic, no gene assigned.
- Ferrichrome [extracellular space] <-> Ferrichrome [periplasm]. Ferrichrome diffusion extracellular to periplasm, no gene assigned.
- ATP [cytosol] + Ferrichrome [periplasm] + H2O [cytosol] -> ADP [cytosol] + Ferrichrome [cytosol] + H+ [cytosol] + phosphate [cytosol]. Ferrichrome transport via ABC module, periplasmatic (EC 3.6.3.34), no gene assigned.
- Folate [cytosol] -> Folate [periplasm]. Folate secretion, periplasmatic, no gene assigned.
- Folate [extracellular space] <-> Folate [periplasm]. Folate diffusion extracellular to periplasm, no gene assigned.
- Formate [extracellular space] <-> Formate [periplasm]. Formate diffusion extracellular to periplasm, no gene assigned.
- Formate [periplasm] + H+ [periplasm] <-> Formate [cytosol] + H+ [cytosol]. formate transport in via proton symport, periplasmatic, no gene assigned.
- D-Fructuronate [extracellular space] <-> D-Fructuronate [periplasm]. D-Fructuronate diffusion extracellular to periplasm, no gene assigned.
- D-Fructuronate [periplasm] + H+ [periplasm] <-> D-Fructuronate [cytosol] + H+ [cytosol]. D-fructuronate transport via proton symport, reversible, periplasmatic, no gene assigned.
- D-Fructose [extracellular space] <-> D-Fructose [periplasm]. D-Fructose diffusion extracellular to periplasm, no gene assigned.
- D-Fructose [periplasm] + Phosphoenolpyruvate [cytosol] -> D-Fructose 1-phosphate [cytosol] + Pyruvate [cytosol]. D-fructose transport via PEP:Pyr PTS, periplasmatic, no gene assigned.
- L-Fucose 1-phosphate [extracellular space] <-> L-Fucose 1-phosphate [periplasm]. L-Fucose 1-phosphate diffusion extracellular to periplasm, no gene assigned.
- L-Fucose 1-phosphate [periplasm] + 2 phosphate [cytosol] <-> L-Fucose 1-phosphate [cytosol] + 2 phosphate [periplasm]. Fucose 1-phosphate transport via phosphate antiport, periplasmatic, no gene assigned.
- Fumarate [extracellular space] <-> Fumarate [periplasm]. Fumarate diffusion extracellular to periplasm, no gene assigned.
- Fumarate [periplasm] + H+ [periplasm] -> Fumarate [cytosol] + H+ [cytosol]. fumarate irreversible transport via symport, periplasmatic, no gene assigned.
- fluvstatin-glucuronide [extracellular space] <-> fluvstatin-glucuronide [periplasm]. fluvstatin-glucuronide diffusion extracellular to periplasm, no gene assigned.
- fluvstatin-glucuronide [periplasm] + H+ [periplasm] -> fluvstatin-glucuronide [cytosol] + H+ [cytosol]. Glucuronate transport in via proton symport fluvstatin-glucuronide, periplasmatic, no gene assigned.
- des-isopropyl-dihydro-fluvastatin-tetranor-glucuronide [extracellular space] <-> des-isopropyl-dihydro-fluvastatin-tetranor-glucuronide [periplasm]. des-isopropyl-dihydro-fluvastatin-tetranor-glucuronide diffusion extracellular to periplasm, no gene assigned.
- des-isopropyl-dihydro-fluvastatin-tetranor-glucuronide [periplasm] + H+ [periplasm] -> des-isopropyl-dihydro-fluvastatin-tetranor-glucuronide [cytosol] + H+ [cytosol]. Glucuronate transport in via proton symport des-isopropyl-dihydro-fluvastatin-tetranor-glucuronide, periplasmatic, no gene assigned.
- des-isopropyl-dihydro-fluvastatin-tetranor [cytosol] -> des-isopropyl-dihydro-fluvastatin-tetranor [periplasm]. beta-glucuronidase reaction product export des-isopropyl-dihydro-fluvastatin-tetranor, periplasmatic, no gene assigned.
- des-isopropyl-dihydro-fluvastatin-tetranor [extracellular space] <-> des-isopropyl-dihydro-fluvastatin-tetranor [periplasm]. des-isopropyl-dihydro-fluvastatin-tetranor diffusion extracellular to periplasm, no gene assigned.
- fluvastatin [cytosol] -> fluvastatin [periplasm]. beta-glucuronidase reaction product export fluvastatin, periplasmatic, no gene assigned.
- fluvastatin [extracellular space] <-> fluvastatin [periplasm]. fluvastatin diffusion extracellular to periplasm, no gene assigned.
- D-Glucose 6-phosphate [extracellular space] <-> D-Glucose 6-phosphate [periplasm]. D-Glucose 6-phosphate diffusion extracellular to periplasm, no gene assigned.
- D-Glucose 6-phosphate [periplasm] + 2 phosphate [cytosol] -> D-Glucose 6-phosphate [cytosol] + 2 phosphate [periplasm]. Glucose-6-phosphate transport via phosphate antiport, periplasmatic, no gene assigned.
- D-Galactonate [extracellular space] <-> D-Galactonate [periplasm]. D-Galactonate diffusion extracellular to periplasm, no gene assigned.
- D-Galactonate [periplasm] + H+ [periplasm] <-> D-Galactonate [cytosol] + H+ [cytosol]. D-galactonate transport via proton symport, reversible, periplasmatic, no gene assigned.
- D-Galactarate [extracellular space] <-> D-Galactarate [periplasm]. D-Galactarate diffusion extracellular to periplasm, no gene assigned.
- D-Galactarate [periplasm] + H+ [periplasm] <-> D-Galactarate [cytosol] + H+ [cytosol]. galactarate transport in via proton symport, periplasmatic, no gene assigned.
- galactitol [extracellular space] <-> galactitol [periplasm]. galactitol diffusion extracellular to periplasm, no gene assigned.
- galactitol [periplasm] + Phosphoenolpyruvate [cytosol] -> Galactitol 1-phosphate [cytosol] + Pyruvate [cytosol]. Galactitol transport via PEP:Pyr PTS, periplasmatic, no gene assigned.
- D-Galacturonate [cytosol] + H+ [cytosol] <-> D-Galacturonate [periplasm] + H+ [periplasm]. galacturonate transport in via proton symport, periplasmatic, no gene assigned.
- D-Galacturonate [extracellular space] <-> D-Galacturonate [periplasm]. D-Galacturonate diffusion extracellular to periplasm, no gene assigned.
- D-Galactose [extracellular space] <-> D-Galactose [periplasm]. D-Galactose diffusion extracellular to periplasm, no gene assigned.
- ATP [cytosol] + D-Galactose [periplasm] + H2O [cytosol] -> ADP [cytosol] + D-Galactose [cytosol] + H+ [cytosol] + phosphate [cytosol]. D-galactose transport via ABC system, periplasmatic (EC 3.6.3.17), no gene assigned.
- D-Galactose [periplasm] <-> D-Galactose [cytosol]. Galactose Transport (Uniport), periplasmatic, no gene assigned.
- D-Galactose [periplasm] + 2 H+ [periplasm] -> D-Galactose [cytosol] + 2 H+ [cytosol]. D-Galactose Transport via Proton Symport, periplasmatic, no gene assigned.
- D-Glucosamine [extracellular space] <-> D-Glucosamine [periplasm]. D-Glucosamine diffusion extracellular to periplasm, no gene assigned.
- D-Glucosamine [periplasm] + Phosphoenolpyruvate [cytosol] -> D-Glucosamine 6-phosphate [cytosol] + Pyruvate [cytosol]. D-glucosamine transport via PEP:Pyr PTS, periplasmatic, no gene assigned.
- gamma-butyrobetaine [cytosol] -> gamma-butyrobetaine [periplasm]. gamma-butyrobetaine transport, periplasmatic, no gene assigned.
- glucuronide-conjugate of 3-methoxy-acetaminophen [extracellular space] <-> glucuronide-conjugate of 3-methoxy-acetaminophen [periplasm]. glucuronide-conjugate of 3-methoxy-acetaminophen diffusion extracellular to periplasm, no gene assigned.
- glucuronide-conjugate of 3-methoxy-acetaminophen [periplasm] + H+ [periplasm] -> glucuronide-conjugate of 3-methoxy-acetaminophen [cytosol] + H+ [cytosol]. Glucuronate transport in via proton symport glucuronide-conjugate of 3-methoxy-acetaminophen, periplasmatic, no gene assigned.
- D-gluconate [extracellular space] <-> D-gluconate [periplasm]. D-gluconate diffusion extracellular to periplasm, no gene assigned.
- D-gluconate [periplasm] + H+ [periplasm] <-> D-gluconate [cytosol] + H+ [cytosol]. D-gluconate transport via proton symport, reversible, periplasmatic, no gene assigned.
- D-glucarate(2-) [extracellular space] <-> D-glucarate(2-) [periplasm]. D-glucarate(2-) diffusion extracellular to periplasm, no gene assigned.
- D-glucarate(2-) [periplasm] + H+ [periplasm] <-> D-glucarate(2-) [cytosol] + H+ [cytosol]. glucarate transport in via proton symport, periplasmatic, no gene assigned.
- D-glucuronate [extracellular space] <-> D-glucuronate [periplasm]. D-glucuronate diffusion extracellular to periplasm, no gene assigned.
- D-glucuronate [periplasm] + H+ [periplasm] <-> D-glucuronate [cytosol] + H+ [cytosol]. glucuronate transport in via proton symport, periplasmatic, no gene assigned.
- D-glucose [extracellular space] <-> D-glucose [periplasm]. D-glucose diffusion extracellular to periplasm, no gene assigned.
- ATP [cytosol] + D-glucose [periplasm] + H2O [cytosol] -> ADP [cytosol] + D-glucose [cytosol] + H+ [cytosol] + phosphate [cytosol]. D-glucose transport via ABC system, periplasmatic (EC 3.6.3.17), no gene assigned.
- D-glucose [periplasm] + Phosphoenolpyruvate [cytosol] -> D-Glucose 6-phosphate [cytosol] + Pyruvate [cytosol]. D-glucose transport via PEP:Pyr PTS, periplasmatic, no gene assigned.
- L-glutamine [extracellular space] <-> L-glutamine [periplasm]. L-glutamine diffusion extracellular to periplasm, no gene assigned.
- ATP [cytosol] + L-glutamine [periplasm] + H2O [cytosol] -> ADP [cytosol] + L-glutamine [cytosol] + H+ [cytosol] + phosphate [cytosol]. L-glutamine transport via ABC system, periplasmatic (EC 3.6.3.21), no gene assigned.
- L-glutamine [periplasm] + H+ [periplasm] <-> L-glutamine [cytosol] + H+ [cytosol]. L-glutamine reversible transport via proton symport, periplasmatic, no gene assigned.
- Galantamine Glucuronide [extracellular space] <-> Galantamine Glucuronide [periplasm]. Galantamine Glucuronide diffusion extracellular to periplasm, no gene assigned.
- Galantamine Glucuronide [periplasm] + H+ [periplasm] -> Galantamine Glucuronide [cytosol] + H+ [cytosol]. Glucuronate transport in via proton symport Galantamine Glucuronide, periplasmatic, no gene assigned.
- Galantamine [cytosol] -> Galantamine [periplasm]. beta-glucuronidase reaction product export Galantamine, periplasmatic, no gene assigned.
- Galantamine [extracellular space] <-> Galantamine [periplasm]. Galantamine diffusion extracellular to periplasm, no gene assigned.
- L-glutamate [extracellular space] <-> L-glutamate [periplasm]. L-glutamate diffusion extracellular to periplasm, no gene assigned.
- ATP [cytosol] + L-glutamate [periplasm] + H2O [cytosol] -> ADP [cytosol] + L-glutamate [cytosol] + H+ [cytosol] + phosphate [cytosol]. L-glutamate transport via ABC system, periplasmatic (EC 3.6.3.21), no gene assigned.
- L-glutamate [periplasm] + H+ [periplasm] -> L-glutamate [cytosol] + H+ [cytosol]. L-glutamate transport in via proton symport, periplasmatic, no gene assigned.
- L-glutamate [periplasm] + Sodium [periplasm] -> L-glutamate [cytosol] + Sodium [cytosol]. Major Facilitator (Mfs) Tcdb:2.A.18.6.3, periplasmatic, no gene assigned.

Subsystem: Transport, periplasmatic